1056_or_mb1_mdr_rdr_dp_mb2_lib_bz_fix (JorgeAEP/JorgeEspejel_MasterThesis): Methionine Metabolism
Organism: an organism or community that the file does not name
20 reactions and 22 genes.
The model file names no subsystems; reactions are grouped by the subsystem or pathway that their identifiers have in BiGG, VMH, KEGG or MetaCyc, so a group may be only a fragment of its pathway.

1. Homoserine O trans acetylase, EC 2.3.1.31
   Acetyl-CoA + L-Homoserine → O Acetyl L homoserine + Coenzyme A  (cytosol)
   Genes: LGNGDG_00786 or (LGNGDG_01971 and LGNGDG_01972)

2. O acetylhomoserine  thiol  lyase, EC 2.5.1.49
   O Acetyl L homoserine + Hydrogen sulfide → Acetate + H+ + L-Homocysteine  (cytosol)
   Genes: LGNGDG_00786 or LGNGDG_03571

3. Adenosylhomocysteinase, EC 3.3.1.1
   S-Adenosyl-L-homocysteine + H2O ⇌ Adenosine + L-Homocysteine  (cytosol)
   Genes: LGNGDG_02517

4. Homocysteine S-methyltransferase, EC 2.1.1.10
   S-Adenosyl-L-methionine + L-Homocysteine → S-Adenosyl-L-homocysteine + H+ + L-Methionine  (cytosol)
   Genes: LGNGDG_01166

5. S-adenosylhomocysteine nucleosidase, EC 3.2.2.9
   S-Adenosyl-L-homocysteine + H2O → Adenine + S-Ribosyl-L-homocysteine  (cytosol)
   Genes: LGNGDG_02219

6. S-ribosylhomocysteine cleavage enzyme, EC 4.4.1.21
   S-Ribosyl-L-homocysteine → 4,5-dihydroxy-2,3-pentanedione + L-Homocysteine  (cytosol)

7. 4,5-dihydroxy-2,3-pentanedione cyclization (spontaneous)
   4,5-dihydroxy-2,3-pentanedione → (2R,4S)-2-methyl-2,4-dihydroxydihydrofuran-3-one  (cytosol)
   Genes: none (spontaneous)

8. (2R,4S)-2-methyl-2,3,3,4-tetrahydroxytetrahydrofuran synthesis (spontaneous)
   H2O + (2R,4S)-2-methyl-2,4-dihydroxydihydrofuran-3-one → (2R,4S)-2-methyl-2,3,3,4-tetrahydroxytetrahydrofuran  (cytosol)
   Genes: none (spontaneous)

9. Methionine synthase, EC 2.1.1.13
   5-Methyltetrahydrofolate + L-Homocysteine → H+ + L-Methionine + 5,6,7,8-Tetrahydrofolate  (cytosol)
   Genes: LGNGDG_00390 or LGNGDG_00545 or LGNGDG_00636 or LGNGDG_01825

10. Methionine adenosyltransferase, EC 2.5.1.6
   ATP + H2O + L-Methionine → S-Adenosyl-L-methionine + Phosphate + Diphosphate  (cytosol)
   Genes: LGNGDG_01001

11. Cytosine 5 methyltransferase, EC 2.1.1.37
   S-Adenosyl-L-methionine + Cytosine ⇌ 5-Methylcytosine + S-Adenosyl-L-homocysteine + H+  (cytosol)

12. Methionine oxidation (spontaneous)
   Hydrogen peroxide + L-Methionine → H2O + L-Methionine Sulfoxide  (cytosol)
   Genes: none (spontaneous)

13. L-methionine-S-oxide reductase, EC 1.8.4.13, 1.8.4.14
   L-Methionine Sulfoxide + Reduced thioredoxin → H2O + L-Methionine + Oxidized thioredoxin  (cytosol)
   Genes: LGNGDG_00391 or LGNGDG_00669 or LGNGDG_00788 or LGNGDG_02145 or LGNGDG_04091 or LGNGDG_04617 or (LGNGDG_00669 and LGNGDG_00788)

14. Methionine oxidation 2 (spontaneous)
   Hydrogen peroxide + L-Methionine → H2O + L-methionine-R-sulfoxide  (cytosol)
   Genes: none (spontaneous)

15. L-methionine-R-sulfoxide reductase, EC 1.8.4.14
   L-methionine-R-sulfoxide + Reduced thioredoxin → H2O + L-Methionine + Oxidized thioredoxin  (cytosol)
   Genes: LGNGDG_00391 or LGNGDG_00669 or LGNGDG_00788 or LGNGDG_02145 or LGNGDG_04091 or LGNGDG_04427 or (LGNGDG_00391 and LGNGDG_04427) or (LGNGDG_00788 and LGNGDG_04427)

16. MS_1
   L-Homocysteine + 5 Methyltetrahydropteroyltri L glutamate C25H36N8O12 ⇌ Tetrahydropteroyltri L glutamate C24H34N8O12 + L-Methionine  (cytosol)
   Genes: LGNGDG_05012

17. 5 methyltetrahydropteroyltriglutamate homocysteine S methyltransferase, EC 2.1.1.14
   L-Homocysteine + 5 Methyltetrahydropteroyltri L glutamate C25H36N8O12 → L-Methionine + Tetrahydropteroyltri L glutamate C24H34N8O12  (cytosol)
   Genes: LGNGDG_00545

18. O succinylhomoserine lyase  H2S, EC 2.5.1.-, 2.5.1.48
   Hydrogen sulfide + O-Succinyl-L-homoserine ⇌ L-Homocysteine + Succinate + H+  (cytosol)
   Genes: LGNGDG_03571 or LGNGDG_00786

19. O-succinylhomoserine lyase (L-cysteine), EC 2.5.1.48
   L-Cysteine + O-Succinyl-L-homoserine → L-Cystathionine + H+ + Succinate  (cytosol)
   Genes: LGNGDG_00786

20. Cystathionine b-lyase, EC 4.4.1.8
   L-Cystathionine + H2O → L-Homocysteine + Ammonium + Pyruvate  (cytosol)
   Genes: LGNGDG_02881 or LGNGDG_04019

Genes: LGNGDG_02219, LGNGDG_02517, LGNGDG_00786, LGNGDG_03571, LGNGDG_02881, LGNGDG_04019, LGNGDG_01166, LGNGDG_01971, LGNGDG_01972, LGNGDG_01001, LGNGDG_00390, LGNGDG_00545, LGNGDG_00636, LGNGDG_01825, LGNGDG_00391, LGNGDG_00669, LGNGDG_00788, LGNGDG_02145, LGNGDG_04091, LGNGDG_04617, LGNGDG_04427, LGNGDG_05012